Pyruvate metabolism in an organism or community that the file does not name
Subsystem of SRR9220670.asm1 (Gibbons-Lab/2021_microbiome_course_data), a genome-scale metabolic model of an organism or community that the file does not name. It holds 11 reactions and 15 genes.
The model file names no subsystems; reactions are grouped by the subsystem or pathway that their identifiers have in BiGG, VMH, KEGG or MetaCyc, so a group may be only a fragment of its pathway.

reaction | equation | compartment | EC | gene rule | PMID
ACKr: Acetate kinase | Acetate + ATP <=> Acetyl phosphate + ADP | cytosol | 2.7.2.1, 2.7.2.15 | k141_51_10 or k141_51_11 | -
PTAr: Phosphotransacetylase | Acetyl-CoA + Phosphate <=> Acetyl phosphate + CoA | cytosol | 2.3.1.8 | k141_51_9 | -
ALR3: Aldose reductase (acetol) | Acetol cytosol + H+ + NADPH => (S)-Propane-1,2-diol + NADP+ | cytosol | - | k141_23_9 or k141_29_29 | -
LacR: Lactate racemase | L-Lactate <=> D-Lactate | cytosol | 5.1.2.1 | k141_51_41 or k141_70_22 | -
NAabcO: Sodium transport out via ABC system | ATP [cytosol] + H2O [cytosol] + Sodium [cytosol] => ADP [cytosol] + H+ [cytosol] + Sodium [extracellular space] + Phosphate [cytosol] | several | 3.6.3.15, 3.6.3.7 | k141_36_39 | -
PANO | H2O + Methylglyoxal + NAD+ => 2 H+ + NADH + Pyruvate | cytosol | - | k141_67_52 | -
PFL: Pyruvate formate lyase | CoA + Pyruvate => Acetyl-CoA + Formate | cytosol | 2.3.1.54 | k141_43_28 or k141_43_29 or k141_43_35 or (k141_43_28 and k141_43_35) or (k141_43_29 and k141_43_35) or (k141_43_28 and k141_43_29 and k141_43_35) | -
ACALD: Acetaldehyde dehydrogenase (acetylating) | Acetaldehyde + CoA + NAD+ <=> Acetyl-CoA + H+ + NADH | cytosol | 1.2.1.10 | k141_29_29 | -
PFOR: Pyruvate flavodoxin oxidoreductase | CoA + Flavodoxin (oxidized) - obsolete + H+ + Pyruvate => Acetyl-CoA + CO2 + Flavodoxin (reduced) - obsolete | cytosol | 1.2.7.-, 1.2.7.1 | k141_73_57 | -
ALCD2ir: Alcohol dehydrogenase  reverse rxn  acetaldehyde   ethanol | Acetaldehyde + H+ + NADH <=> Ethanol + NAD+ | cytosol | 1.1.1.1, 1.1.1.71 | k141_2_45 | -
ALCD2x: Alcohol dehydrogenase (ethanol) | Ethanol + NAD+ <=> Acetaldehyde + H+ + NADH | cytosol | 1.1.1.1, 1.1.1.71 | k141_29_29 or k141_2_45 or k141_67_53 | -